Roseibacterium-elongatum (paromita98/RECONSTRUCTION-OF-GENOME-SCALE-METABOLIC-MODEL): adenosine deoxyribonucleotides de novo biosynthesis II
Organism: Roseicyclus elongatus
17 reactions and 1 gene.

1. ATP:2'-deoxy-5-hydroxymethylcytidine-5'-diphosphate phosphotransferase (rxn00107_c0), EC 2.7.4.6
   ATP + 2'-Deoxy-5-hydroxymethylcytidine-5'-diphosphate <-> ADP + 2'-Deoxy-5-hydroxymethylcytidine-5'-triphosphate  (cytosol)
   Genes: NZ_CP004372_1_3064454_3064035

2. ATP:UDP phosphotransferase (rxn00117_c0), EC 2.7.4.6
   ATP + UDP <-> ADP + UTP  (cytosol)
   Genes: NZ_CP004372_1_3064454_3064035

3. ATP:GDP phosphotransferase (rxn00237_c0), EC 2.7.4.6
   ATP + GDP <-> ADP + GTP  (cytosol)
   Genes: NZ_CP004372_1_3064454_3064035

4. ATP:nucleoside-diphosphate phosphotransferase (rxn00238_c0), EC 2.7.4.6
   ATP + NDP <-> ADP + NTP  (cytosol)
   Genes: NZ_CP004372_1_3064454_3064035

5. ATP:CDP phosphotransferase (rxn00409_c0), EC 2.7.4.6
   ATP + CDP <-> ADP + CTP  (cytosol)
   Genes: NZ_CP004372_1_3064454_3064035

6. ATP:IDP phosphotransferase (rxn00515_c0), EC 2.7.4.6
   ATP + IDP <-> ADP + ITP  (cytosol)
   Genes: NZ_CP004372_1_3064454_3064035

7. ATP:dTDP phosphotransferase (rxn01512_c0), EC 2.7.4.6
   ATP + dTDP <-> ADP + TTP  (cytosol)
   Genes: NZ_CP004372_1_3064454_3064035

8. ATP:dIDP phosphotransferase (rxn02517_c0), EC 2.7.4.6
   ATP + dIDP <-> ADP + dITP  (cytosol)
   Genes: NZ_CP004372_1_3064454_3064035

9. ATP:dADP phosphotransferase (rxn00839_c0), EC 2.7.4.6
   ATP + dADP <-> ADP + dATP  (cytosol)
   Genes: NZ_CP004372_1_3064454_3064035

10. ATP:dGDP phosphotransferase (rxn01353_c0), EC 2.7.4.6
   ATP + dGDP <-> ADP + dGTP  (cytosol)
   Genes: NZ_CP004372_1_3064454_3064035

11. ATP:dCDP phosphotransferase (rxn01673_c0), EC 2.7.4.6
   ATP + dCDP <-> ADP + dCTP  (cytosol)
   Genes: NZ_CP004372_1_3064454_3064035

12. ATP:dUDP phosphotransferase (rxn01678_c0), EC 2.7.4.6
   ATP + dUDP <-> ADP + dUTP  (cytosol)
   Genes: NZ_CP004372_1_3064454_3064035

13. 2'-Deoxyadenosine 5'-diphosphate:oxidized-thioredoxin 2'-oxidoreductase (rxn05231_c0), EC 1.17.4.1
   ADP + trdrd -> H2O + dADP + trdox  (cytosol)

14. 2'-Deoxyribonucleoside diphosphate:oxidized-thioredoxin 2'-oxidoreductase (rxn06641_c0), EC 1.17.4.1
   H2O + trdox + 2'-Deoxyribonucleoside diphosphate <-> trdrd + Ribonucleoside diphosphate  (cytosol)

15. 2'-Deoxyguanosine 5'-diphosphate:oxidized-thioredoxin 2'-oxidoreductase (rxn05233_c0), EC 1.17.4.1
   GDP + trdrd -> H2O + dGDP + trdox  (cytosol)

16. 2'-Deoxyuridine 5'-diphosphate:oxidized-thioredoxin 2'-oxidoreductase (rxn06075_c0), EC 1.17.4.1
   UDP + trdrd -> H2O + dUDP + trdox  (cytosol)

17. 2'-Deoxycytidine diphosphate:oxidized-thioredoxin 2'-oxidoreductase (rxn06076_c0), EC 1.17.4.1
   CDP + trdrd -> H2O + dCDP + trdox  (cytosol)